EMBL GEMs Fructobacillus pseudoficulneus DSM 15468: Exchange and demand reactions
Organism: Fructobacillus pseudoficulneus DSM 15468
107 reactions.

Boundary reactions, extracellular space, both ways: (S)-Propane-1,2-diol; D-Glucose; H2O; 2',3'-Cyclic AMP; 2',3'-Cyclic CMP; 2',3'-Cyclic GMP; 2',3'-Cyclic UMP; Meso-2,6-Diaminoheptanedioate; H+; L-Leucine; L-Alanine; Chloride; L-alanine-D-glutamate-meso-2,6-diaminoheptanedioate-D-alanine; Dextrin; L-Arabinose; L Arabinitol; 4-Aminobutanoate; Acetaldehyde; N-Acetylneuraminate; Phosphate; Riboflavin; Ammonium; Adenine; 2-Oxoglutarate; L-Malate; D-Alanyl-D-alanine; L-Asparagine; D-Alanine; L-Glutamine; Glycine; L-Serine; L-Arginine; Cys-Gly; N-Acetyl-D-glucosamine(anhydrous)N-Acetylmuramic acid; D Arabinose; Fe3+; L-Lysine; Ornithine; L-Ascorbate; L-Phenylalanine; Potassium; L-Proline; Beta-Alanine; R R 2 3 Butanediol; Butanesulfonate; Benzoate; Calcium; Catechol; Citrate; Magnesium; Mn2+; Co2+; Zinc; Succinate; CO2; Cu2+; Cu+; O2; L-Glutamate; Cytidine; Deoxyribose; D-Serine; Fe2+; Folate; Glycerophosphoglycerol; D-Gluconate; D Gluconate; Glycerol 3-phosphate; Glycine betaine; Guanosine; Guanine; Hydrogen sulfide; L-Histidine; Hypoxanthine; L-Isoleucine; Myo-Inositol; Maltoheptaose; Two linked disacharide pentapeptide murein units (uncrosslinked, middle of chain); Two disacharide linked murein units, pentapeptide crosslinked tetrapeptide (A2pm->D-ala) (middle of chain); Two disacharide linked murein units, pentapeptide corsslinked tripeptide (A2pm->A2pm) (middle of chain); Three linked disacharide pentapeptide murein units (uncrosslinked, middle of chain); Three disacharide linked murein units (pentapeptide crosslinked tetrapeptide (A2pm->D-ala) tetrapeptide corsslinked tetrapeptide (A2pm->D-ala)) (middle of chain); L-Methionine; L Methionine S oxide; L methionine R oxide; S-Methyl-L-methionine; Undecaprenyl-diphospho-N-acetylmuramoyl-(N-acetylglucosamine)-L-ala-D-glu-meso-2,6-diaminopimeloyl-D-ala-D-ala; Undecaprenyl diphosphate; Nicotinate; NMN; Nicotinamide; Uridine; Phthiocerol dimycocerosate A (Mtb); Putrescine; Sulfate; Urate; L-Valine; Spermidine; Sucrose; Tetrathionate; Thiamin; Thymidine; Trithionate; Undecaprenyl phosphate; Uracil; Xanthine; Xanthosine.